AGORA2 Escherichia coli 2845350: Vitamin A metabolism
Organism: Escherichia coli 2845350
6 reactions and 11 genes.

1. Retinol Dehydrogenase (All-Trans), EC 1.1.1.1, 1.1.1.105
   NAD+ + All-trans-Retinol <-> H+ + NADH + All-trans-Retinal  (cytosol)
   Genes: EC2845350_RS02445 or EC2845350_RS07905 or EC2845350_RS09210 or WP_000855625.1 or EC2845350_RS24520 or EC2845350_RS20935
   Rhea 21287; KEGG R02124; MetaNetX MNXR103439

2. Retinal Dehydrogenase, EC 1.2.1.36
   H2O + NAD+ + All-trans-Retinal -> 2 H+ + NADH + all-trans-retinoate  (cytosol)
   Genes: WP_001430339.1 or EC2845350_RS08780
   Rhea 42083; KEGG R02123; MetaNetX MNXR103412

3. Retinol Isomerase (11-Cis), EC 5.2.1.7
   All-trans-Retinol <-> 11-cis-retinol  (cytosol)
   Genes: WP_001216325.1
   MetaNetX MNXR104002

4. Long-Chain-Alcohol O-Fatty-Acyltransferase, EC 2.3.1.75, 2.3.1.76, 2.3.1.135
   Palmitoyl-CoA (n-C16:0CoA) + 11-cis-retinol <-> 11-Cis-Retinyl-Palmitate + CoA  (cytosol)
   Genes: EC2845350_RS13920 or WP_001394544.1
   KEGG R08381

5. Acyl-CoA:retinol O-acyltransferase
   Acyl coenzyme A + All-trans-Retinol <-> Retinyl Ester + CoA + H+  (cytosol)
   Genes: EC2845350_RS13920 or WP_001394544.1

6. retinal:NAD+ oxidoreductase
   9-cis-Retinal + H2O + NAD+ <-> 9-cis-retinoate + 2 H+ + NADH  (cytosol)
   Genes: EC2845350_RS08780 or WP_001430339.1

Genes: EC2845350_RS13920, WP_001394544.1, WP_001430339.1, EC2845350_RS08780, EC2845350_RS02445, EC2845350_RS07905, EC2845350_RS09210, WP_000855625.1, EC2845350_RS24520, EC2845350_RS20935, WP_001216325.1